# Carbapenem biosynthesis - Alteromonas macleodii Balearic Sea AD45
KEGG pathway amb00332
Organism: Alteromonas macleodii Balearic Sea AD45 (Prokaryotes > Bacteria > other Gammaproteobacteria > Alteromonas)
Genes are placed on KEGG's reference pathway by orthology. The organism may not use every step.
Class: Metabolism > Biosynthesis of other secondary metabolites

Reactions
  L-Glutamate => L-Glutamyl 5-phosphate. ATP + L-Glutamate <=> ADP + L-Glutamyl 5-phosphate (R00239, EC 2.7.2.11). Catalysed by glutamate 5-kinase: AMBAS45_09345, AMBAS45_19570.
  L-Glutamyl 5-phosphate => L-Glutamate 5-semialdehyde. L-Glutamate 5-semialdehyde + Orthophosphate + NADP+ <=> L-Glutamyl 5-phosphate + NADPH + H+ (R03313, EC 1.2.1.41). Catalysed by glutamate-5-semialdehyde dehydrogenase: AMBAS45_09350.
